iRM588 (SophiaSantos/DesignOptimizationMicrobialCommunities): Terpenoid backbone biosynthesis
Organism: an organism or community that the file does not name
3 reactions.
The model file names no subsystems; reactions are grouped by the subsystem or pathway that their identifiers have in BiGG, VMH, KEGG or MetaCyc, so a group may be only a fragment of its pathway.

1. Geranylgeranyltranstransferase (GGTT), EC 2.5.1.81
   ipdp + ggdp -> ppi + pendp  (cytosol)

2. Trans pentaprenyltranstransferase (PPTT), EC 2.5.1.-
   pendp + ipdp -> ppi + hexdp  (cytosol)

3. OCTT
   octdp + ipdp -> ppi + nondp  (cytosol)